One subsystem of L_lactis_3A (DriesClose/Validation-PaRMMoSaHN), a genome-scale metabolic model of an organism or community that the file does not name: 21 reactions and 6 genes.

1. Ethanol:NAD+ oxidoreductase, EC 1.1.1.1
   NAD + Ethanol ⇌ H+ + NADH + Acetaldehyde  (cytosol)
   Genes: EABAIN_11850

2. Glycerol:NAD+ oxidoreductase, EC 1.1.1.1
   NAD + Glycerol ⇌ H+ + NADH + D-Glyceraldehyde  (cytosol)
   Genes: EABAIN_01540 or EABAIN_01890 or EABAIN_10490 or EABAIN_11850

3. L-Leucine:2-oxoglutarate aminotransferase, EC 2.6.1.42
   2-Oxoglutarate + L-Leucine ⇌ L-Glutamate + 4MOP  (cytosol)
   Genes: EABAIN_06920

4. L-Valine:2-oxoglutarate aminotransferase, EC 2.6.1.42
   2-Oxoglutarate + L-Valine ⇌ L-Glutamate + 3-Methyl-2-oxobutanoate  (cytosol)
   Genes: EABAIN_06920

5. L-Isoleucine:2-oxoglutarate aminotransferase, EC 2.6.1.42
   2-Oxoglutarate + L-Isoleucine ⇌ L-Glutamate + 3MOP  (cytosol)
   Genes: EABAIN_06920

6. (3S)-3-Methyl-2-oxopentanoate carboxy-lyase, EC 4.1.1.72
   H+ + 3MOP → CO2 + 2-Methylbutanal  (cytosol)

7. Retinol:NAD+ oxidoreductase, EC 1.1.1.1
   NAD + Retinol ⇌ H+ + NADH + Retinal  (cytosol)
   Genes: EABAIN_00310 or EABAIN_11850

8. Propane-1,3-diol:NAD+ 1-oxidoreductase, EC 1.1.1.1
   H+ + NADH + Propanal ⇌ NAD + Optal  (cytosol)
   Genes: EABAIN_11850

9. Phenylethylalcohol:NAD+ oxidoreductase, EC 1.1.1.1
   NAD + 2-phenylethanol ⇌ H+ + NADH + alpha-Tolualdehyde  (cytosol)
   Genes: EABAIN_11850

10. 4-Hydroxyphenylethanol:NAD+ oxidoreductase, EC 1.1.1.1
   NAD + Tyrosol ⇌ H+ + NADH + 4-Hydroxyphenylacetaldehyde  (cytosol)
   Genes: EABAIN_11850

11. rxn03282, EC 1.1.1.1
   NAD + 5beta-Cholestane-3alpha,7alpha,26-triol ⇌ H+ + NADH + 3alpha,7alpha-Dihydroxy-5beta-cholestan-26-al  (cytosol)
   Genes: EABAIN_11850

12. 3,4-Dihydroxyphenylethyleneglycol:NAD+ oxidoreductase, EC 1.1.1.1
   NAD + 3,4-Dihydroxyphenylethyleneglycol ⇌ H+ + NADH + 3,4-Dihydroxymandelaldehyde  (cytosol)
   Genes: EABAIN_11850

13. 3-Methylbutanol:NAD(P) oxidoreductase, EC 1.1.1.1
   NAD + Isoamyl alcohol ⇌ H+ + NADH + 3-Methylbutanal  (cytosol)
   Genes: EABAIN_11850

14. 1-hydroxymethylnaphthalene:NAD+ oxidoreductase, EC 1.1.1.1
   NAD + 1-Naphthalenemethanol ⇌ H+ + NADH + 1-Naphthaldehyde  (cytosol)
   Genes: EABAIN_11850

15. (2-naphthyl)methanol:NAD+ oxidoreductase, EC 1.1.1.1
   NAD + (2-Naphthyl)methanol ⇌ H+ + NADH + 2-Naphthaldehyde  (cytosol)
   Genes: EABAIN_11850

16. Trichloroethanol:NAD+ oxidoreductase, EC 1.1.1.1
   H+ + NADH + Chloral hydrate → H2O + NAD + Trichloroethanol  (cytosol)
   Genes: EABAIN_11850

17. alcophosphamide:NAD+ oxidoreductase, EC 1.1.1.1
   H+ + NADH + Aldophosphamide ⇌ NAD + Alcophosphamide  (cytosol)
   Genes: EABAIN_11850

18. 2-phenyl-1,3-propanediol monocarbamate:NAD+ oxidoreductase, EC 1.1.1.1
   NAD + 2-Phenyl-1,3-propanediol monocarbamate ⇌ H+ + NADH + 3-Carbamoyl-2-phenylpropionaldehyde  (cytosol)
   Genes: EABAIN_11850

19. 4-hydroxy-5-phenyltetrahydro-1,3-oxazin-2-one:NAD+ oxidoreductase, EC 1.1.1.1
   NAD + 4-Hydroxy-5-phenyltetrahydro-1,3-oxazin-2-one ⇌ H+ + NADH + 5-Phenyl-1,3-oxazinane-2,4-dione  (cytosol)
   Genes: EABAIN_11850

20. trans-3-Chloro-2-propene-1-ol:NAD+ oxidoreductase, EC 1.1.1.1
   NAD + trans-3-Chloro-2-propene-1-ol ⇌ H+ + NADH + 3-Chloroallyl aldehyde  (cytosol)
   Genes: EABAIN_11850

21. cis-3-Chloro-2-propene-1-ol:NAD+ oxidoreductase, EC 1.1.1.1
   NAD + cis-3-Chloro-2-propene-1-ol ⇌ H+ + NADH + cis-3-Chloroallyl aldehyde  (cytosol)
   Genes: EABAIN_11850

Genes: EABAIN_11850, EABAIN_01540, EABAIN_01890, EABAIN_10490, EABAIN_06920, EABAIN_00310

Subsystem: L-leucine degradation III